A KEGG organism pathway
Organism: Shewanella glacialimarina (Prokaryotes > Bacteria > other Gammaproteobacteria > Shewanella)
Projected from a reference pathway through KEGG orthologs, so not all of it need apply to this organism.
Only part of this genome's gene assignments is listed here.

Reaction sequence 1
Step 1: Pyruvate => (S)-2-Acetolactate. (S)-2-Acetolactate + CO2 <=> 2 Pyruvate (R00226, EC 2.2.1.6). Catalysed by acetolactate synthase I/II/III large subunit: FJ709_05875, FJ709_17565; acetolactate synthase I/III small subunit: ilvN (FJ709_05870); acetolactate synthase II small subunit: ilvM (FJ709_17560).
Step 2: (S)-2-Acetolactate <=> 3-Hydroxy-3-methyl-2-oxobutanoic acid (R05071, EC 1.1.1.86). Catalysed by ketol-acid reductoisomerase: ilvC (FJ709_17575).
Step 3: 3-Hydroxy-3-methyl-2-oxobutanoic acid => (R)-2,3-Dihydroxy-3-methylbutanoate. (R)-2,3-Dihydroxy-3-methylbutanoate + NADP+ <=> 3-Hydroxy-3-methyl-2-oxobutanoic acid + NADPH + H+ (R04440, EC 1.1.1.86). Catalysed by ketol-acid reductoisomerase: ilvC.
- Alternative to steps 2-3: (S)-2-Acetolactate => (R)-2,3-Dihydroxy-3-methylbutanoate. (R)-2,3-Dihydroxy-3-methylbutanoate + NADP+ <=> (S)-2-Acetolactate + NADPH + H+ (R04439, EC 1.1.1.86). Catalysed by ketol-acid reductoisomerase: ilvC.
Step 4: (R)-2,3-Dihydroxy-3-methylbutanoate => 3-Methyl-2-oxobutanoic acid. (R)-2,3-Dihydroxy-3-methylbutanoate <=> 3-Methyl-2-oxobutanoic acid + H2O (R04441, EC 4.2.1.9). Catalysed by dihydroxy-acid dehydratase: ilvD (FJ709_17555).
Step 5: 3-Methyl-2-oxobutanoic acid <=> L-Valine. L-Valine + 2-Oxoglutarate <=> 3-Methyl-2-oxobutanoic acid + L-Glutamate (R01214, EC 2.6.1.42). Catalysed by branched-chain amino acid aminotransferase: FJ709_01825.
Step 6: New starting compound: 2-Oxobutanoate => (S)-2-Aceto-2-hydroxybutanoate. Pyruvate + 2-Oxobutanoate <=> (S)-2-Aceto-2-hydroxybutanoate + CO2 (R08648, EC 2.2.1.6). Catalysed by acetolactate synthase I/II/III large subunit: FJ709_05875, FJ709_17565; acetolactate synthase I/III small subunit: ilvN; acetolactate synthase II small subunit: ilvM.
Step 7: (S)-2-Aceto-2-hydroxybutanoate <=> (R)-3-Hydroxy-3-methyl-2-oxopentanoate (R05069, EC 1.1.1.86). Catalysed by ketol-acid reductoisomerase: ilvC.
Step 8: (R)-3-Hydroxy-3-methyl-2-oxopentanoate => (R)-2,3-Dihydroxy-3-methylpentanoate. (R)-2,3-Dihydroxy-3-methylpentanoate + NADP+ <=> (R)-3-Hydroxy-3-methyl-2-oxopentanoate + NADPH + H+ (R05068, EC 1.1.1.86). Catalysed by ketol-acid reductoisomerase: ilvC.
Step 9: (R)-2,3-Dihydroxy-3-methylpentanoate => (S)-3-Methyl-2-oxopentanoic acid. (R)-2,3-Dihydroxy-3-methylpentanoate <=> (S)-3-Methyl-2-oxopentanoic acid + H2O (R05070, EC 4.2.1.9). Catalysed by dihydroxy-acid dehydratase: ilvD.
Step 10: (S)-3-Methyl-2-oxopentanoic acid <=> L-Isoleucine. L-Isoleucine + 2-Oxoglutarate <=> (S)-3-Methyl-2-oxopentanoic acid + L-Glutamate (R02199, EC 2.6.1.42). Catalysed by branched-chain amino acid aminotransferase: FJ709_01825.

Reaction sequence 2
Step 1: Oxaloacetate + Acetyl-CoA => Citrate. Citrate + CoA <=> Acetyl-CoA + H2O + Oxaloacetate (R00351, EC 2.3.3.1, 2.3.3.5). Catalysed by citrate synthase: FJ709_08080; 2-methylcitrate synthase: prpC (FJ709_10520).
Step 2: Citrate => Isocitrate. Citrate <=> cis-Aconitate + H2O (R01325, EC 4.2.1.3). Catalysed by aconitate hydratase: acnA (FJ709_03675); aconitate hydratase 2 / 2-methylisocitrate dehydratase: acnB (FJ709_01530). Then: Isocitrate <=> cis-Aconitate + H2O (R01900, EC 4.2.1.3). Catalysed by aconitate hydratase: acnA; aconitate hydratase 2 / 2-methylisocitrate dehydratase: acnB. Alternatively: Citrate <=> Isocitrate (R01324, EC 4.2.1.3). Catalysed by aconitate hydratase: acnA; aconitate hydratase 2 / 2-methylisocitrate dehydratase: acnB.
Step 3: Isocitrate => 2-Oxoglutarate. Isocitrate + NADP+ <=> Oxalosuccinate + NADPH + H+ (R01899, EC 1.1.1.42). Catalysed by isocitrate dehydrogenase: FJ709_08235. Then: Oxalosuccinate <=> 2-Oxoglutarate + CO2 (R00268, EC 1.1.1.42). Catalysed by isocitrate dehydrogenase: FJ709_08235. Alternatively: Isocitrate + NADP+ <=> 2-Oxoglutarate + CO2 + NADPH + H+ (R00267, EC 1.1.1.42). Catalysed by isocitrate dehydrogenase: FJ709_08235. Alternatively: Isocitrate + NAD+ <=> 2-Oxoglutarate + CO2 + NADH + H+ (R00709, EC 1.1.1.41). Catalysed by isocitrate dehydrogenase (NAD+): FJ709_12735.

Reaction sequence 3
Step 1: L-Glutamate => N-Acetyl-L-glutamate. Acetyl-CoA + L-Glutamate <=> CoA + N-Acetyl-L-glutamate (R00259, EC 2.3.1.1). Catalysed by amino-acid N-acetyltransferase: FJ709_18155.
Step 2: N-Acetyl-L-glutamate => N-Acetyl-L-glutamate 5-phosphate. ATP + N-Acetyl-L-glutamate <=> ADP + N-Acetyl-L-glutamate 5-phosphate (R02649, EC 2.7.2.8). Catalysed by acetylglutamate kinase: argB (FJ709_18500).
Step 3: N-Acetyl-L-glutamate 5-phosphate => N-Acetyl-L-glutamate 5-semialdehyde. N-Acetyl-L-glutamate 5-semialdehyde + Orthophosphate + NADP+ <=> N-Acetyl-L-glutamate 5-phosphate + NADPH + H+ (R03443, EC 1.2.1.38). Catalysed by N-acetyl-gamma-glutamyl-phosphate reductase: argC (FJ709_18505).
Step 4: N-Acetyl-L-glutamate 5-semialdehyde => N-Acetylornithine. N-Acetylornithine + 2-Oxoglutarate <=> N-Acetyl-L-glutamate 5-semialdehyde + L-Glutamate (R02283, EC 2.6.1.11). Catalysed by acetylornithine/N-succinyldiaminopimelate aminotransferase: FJ709_16420.
Step 5: N-Acetylornithine => L-Ornithine. N-Acetylornithine + H2O <=> Acetate + L-Ornithine (R00669, EC 3.5.1.16). Catalysed by acetylornithine deacetylase: argE (FJ709_18510).

Reaction sequence 4
Step 1: 3-Methyl-2-oxobutanoic acid + Acetyl-CoA => alpha-Isopropylmalate. alpha-Isopropylmalate + CoA <=> Acetyl-CoA + 3-Methyl-2-oxobutanoic acid + H2O (R01213, EC 2.3.3.13). Catalysed by 2-isopropylmalate synthase: leuA (FJ709_18125).
Step 2: alpha-Isopropylmalate => (2R,3S)-3-Isopropylmalate. alpha-Isopropylmalate <=> 2-Isopropylmaleate + H2O (R03968, EC 4.2.1.33). Catalysed by 3-isopropylmalate/(R)-2-methylmalate dehydratase large subunit: leuC (FJ709_18115); 3-isopropylmalate/(R)-2-methylmalate dehydratase small subunit: leuD (FJ709_18110). Then: (2R,3S)-3-Isopropylmalate <=> 2-Isopropylmaleate + H2O (R04001, EC 4.2.1.33). Catalysed by 3-isopropylmalate/(R)-2-methylmalate dehydratase large subunit: leuC; 3-isopropylmalate/(R)-2-methylmalate dehydratase small subunit: leuD.
Step 3: (2R,3S)-3-Isopropylmalate => 4-Methyl-2-oxopentanoate. (2R,3S)-3-Isopropylmalate + NAD+ <=> (2S)-2-Isopropyl-3-oxosuccinate + NADH + H+ (R04426, EC 1.1.1.85). Catalysed by 3-isopropylmalate dehydrogenase: leuB (FJ709_18120). Then: 4-Methyl-2-oxopentanoate + CO2 <=> (2S)-2-Isopropyl-3-oxosuccinate (R01652). Non-enzymatic.

Reaction sequence 5 (genes listed for only part of it)
Step 1: Pyruvate => (R)-2-Methylmalate. Reaction R07399.
Step 2: (R)-2-Methylmalate => 2-Methylmaleate. (R)-2-Methylmalate <=> 2-Methylmaleate + H2O (R03896, EC 4.2.1.35). Catalysed by 3-isopropylmalate/(R)-2-methylmalate dehydratase large subunit: leuC; 3-isopropylmalate/(R)-2-methylmalate dehydratase small subunit: leuD.
Step 3: 2-Methylmaleate => D-erythro-3-Methylmalate. 2-Methylmaleate + H2O <=> D-erythro-3-Methylmalate (R03898, EC 4.2.1.35). Catalysed by 3-isopropylmalate/(R)-2-methylmalate dehydratase large subunit: leuC; 3-isopropylmalate/(R)-2-methylmalate dehydratase small subunit: leuD.
Step 4: D-erythro-3-Methylmalate => 2-Oxobutanoate. 2-Oxobutanoate + CO2 + NADH + H+ <=> D-erythro-3-Methylmalate + NAD+ (R00994, EC 1.1.1.85). Catalysed by 3-isopropylmalate dehydrogenase: leuB.

Further reactions
- L-Aspartate => 4-Phospho-L-aspartate. ATP + L-Aspartate <=> ADP + 4-Phospho-L-aspartate (R00480, EC 2.7.2.4). Catalysed by aspartate kinase: lysC (FJ709_16640).
- 4-Phospho-L-aspartate => L-Aspartate 4-semialdehyde. L-Aspartate 4-semialdehyde + Orthophosphate + NADP+ <=> 4-Phospho-L-aspartate + NADPH + H+ (R02291, EC 1.2.1.11). Catalysed by aspartate-semialdehyde dehydrogenase: FJ709_06180.
- 2-Oxoglutarate <=> L-Glutamate. L-Alanine + 2-Oxoglutarate <=> Pyruvate + L-Glutamate (R00258, EC 2.6.1.2). Catalysed by alanine-synthesizing transaminase: FJ709_09440.
- Links 2-Oxoglutarate + L-Phenylalanine and L-Glutamate + Phenylpyruvate. L-Phenylalanine + 2-Oxoglutarate <=> Phenylpyruvate + L-Glutamate (R00694, EC 2.6.1.1). Catalysed by aspartate aminotransferase: FJ709_09840.
- Links 2-Oxoglutarate + L-Tyrosine and L-Glutamate + 3-(4-Hydroxyphenyl)pyruvate. L-Tyrosine + 2-Oxoglutarate <=> 3-(4-Hydroxyphenyl)pyruvate + L-Glutamate (R00734, EC 2.6.1.1). Catalysed by aspartate aminotransferase: FJ709_09840.
- 2-Oxoglutarate => Succinyl-CoA. 2-Oxoglutarate + CoA + NAD+ <=> Succinyl-CoA + CO2 + NADH + H+ (R08549, EC 1.2.1.105). Catalysed by 2-oxoglutarate dehydrogenase E1 component: sucA (FJ709_08105); dihydrolipoyl dehydrogenase: lpdA (FJ709_01510); 2-oxoglutarate dehydrogenase E2 component (dihydrolipoamide succinyltransferase): odhB (FJ709_08110).
- 2-Oxoadipate => Glutaryl-CoA. 2-Oxoadipate + CoA + NAD+ <=> Glutaryl-CoA + CO2 + NADH + H+ (R01933, EC 1.2.1.-). Catalysed by dihydrolipoyl dehydrogenase: lpdA; 2-oxoglutarate dehydrogenase E2 component (dihydrolipoamide succinyltransferase): odhB.
- Pyruvate => Acetyl-CoA. Pyruvate + CoA + NAD+ <=> Acetyl-CoA + CO2 + NADH + H+ (R00209, EC 1.2.1.104). Catalysed by pyruvate dehydrogenase E1 component: aceE (FJ709_01500); dihydrolipoyl dehydrogenase: lpdA; pyruvate dehydrogenase E2 component (dihydrolipoyllysine-residue acetyltransferase): aceF (FJ709_01505).
- 3-Methyl-2-oxobutanoic acid => 2-Methylpropanoyl-CoA. 3-Methyl-2-oxobutanoic acid + CoA + NAD+ <=> 2-Methylpropanoyl-CoA + CO2 + NADH + H+ (R01210, EC 1.2.1.25). Catalysed by 2-oxoisovalerate dehydrogenase E1 component subunit alpha: FJ709_10225; 2-oxoisovalerate dehydrogenase E1 component subunit beta: FJ709_10220; dihydrolipoyl dehydrogenase: lpdA; 2-oxoisovalerate dehydrogenase E2 component (dihydrolipoyl transacylase): FJ709_10215.
- 2-Oxobutanoate <=> (S)-2-Aminobutanoate. (S)-2-Aminobutanoate + 2-Oxoglutarate <=> 2-Oxobutanoate + L-Glutamate (R10991, EC 2.6.1.42). Catalysed by branched-chain amino acid aminotransferase: FJ709_01825.
- (S)-3-Methyl-2-oxopentanoic acid => (S)-2-Methylbutanoyl-CoA. (S)-3-Methyl-2-oxopentanoic acid + CoA + NAD+ <=> (S)-2-Methylbutanoyl-CoA + CO2 + NADH + H+ (R03171, EC 1.2.1.25). Catalysed by 2-oxoisovalerate dehydrogenase E1 component subunit alpha: FJ709_10225; 2-oxoisovalerate dehydrogenase E1 component subunit beta: FJ709_10220; dihydrolipoyl dehydrogenase: lpdA; 2-oxoisovalerate dehydrogenase E2 component (dihydrolipoyl transacylase): FJ709_10215.
- Oxaloacetate <=> L-Aspartate. L-Aspartate + 2-Oxoglutarate <=> Oxaloacetate + L-Glutamate (R00355, EC 2.6.1.1). Catalysed by aspartate aminotransferase: FJ709_09840.
- alpha-Isopropylmalate => (2R,3S)-3-Isopropylmalate. (2R,3S)-3-Isopropylmalate <=> alpha-Isopropylmalate (R10170, EC 4.2.1.33). Catalysed by 3-isopropylmalate/(R)-2-methylmalate dehydratase large subunit: leuC; 3-isopropylmalate/(R)-2-methylmalate dehydratase small subunit: leuD.
- (2R,3S)-3-Isopropylmalate => 4-Methyl-2-oxopentanoate. (2R,3S)-3-Isopropylmalate + NAD+ <=> 4-Methyl-2-oxopentanoate + CO2 + NADH + H+ (R10052, EC 1.1.1.85). Catalysed by 3-isopropylmalate dehydrogenase: leuB.
- 4-Methyl-2-oxopentanoate <=> L-Leucine. L-Leucine + 2-Oxoglutarate <=> 4-Methyl-2-oxopentanoate + L-Glutamate (R01090, EC 2.6.1.42). Catalysed by branched-chain amino acid aminotransferase: FJ709_01825.
- 4-Methyl-2-oxopentanoate => 3-Methylbutanoyl-CoA. 4-Methyl-2-oxopentanoate + CoA + NAD+ <=> 3-Methylbutanoyl-CoA + CO2 + NADH + H+ (R01651, EC 1.2.1.25). Catalysed by 2-oxoisovalerate dehydrogenase E1 component subunit alpha: FJ709_10225; 2-oxoisovalerate dehydrogenase E1 component subunit beta: FJ709_10220; dihydrolipoyl dehydrogenase: lpdA; 2-oxoisovalerate dehydrogenase E2 component (dihydrolipoyl transacylase): FJ709_10215.
- L-Alanine <=> Pyruvate. L-Alanine + Glyoxylate <=> Pyruvate + Glycine (R00369, EC 2.6.1.44). Catalysed by alanine-glyoxylate transaminase / serine-glyoxylate transaminase / serine-pyruvate transaminase: FJ709_17545.
- 2-(2'-Methylthio)ethylmalic acid <=> 3-(2'-Methylthio)ethylmalic acid (R08620, EC 4.2.1.170). Catalysed by 3-isopropylmalate/(R)-2-methylmalate dehydratase large subunit: leuC.
- Links 2-Oxo-5-methylthiopentanoic acid and Homomethionine. 2-Oxo-5-methylthiopentanoic acid + L-Amino acid <=> Homomethionine + 2-Oxo acid (R08622, EC 2.6.1.-). Catalysed by branched-chain amino acid aminotransferase: FJ709_01825.
- 2-(3'-Methylthio)propylmalic acid <=> 3-(3'-Methylthio)propylmalic acid (R08624, EC 4.2.1.170). Catalysed by 3-isopropylmalate/(R)-2-methylmalate dehydratase large subunit: leuC.
- Links 2-Oxo-6-methylthiohexanoic acid and Dihomomethionine. 2-Oxo-6-methylthiohexanoic acid + L-Amino acid <=> Dihomomethionine + 2-Oxo acid (R08626, EC 2.6.1.-). Catalysed by branched-chain amino acid aminotransferase: FJ709_01825.
- 2-(4'-Methylthio)butylmalic acid <=> 3-(4'-Methylthio)butylmalic acid (R08628, EC 4.2.1.170). Catalysed by 3-isopropylmalate/(R)-2-methylmalate dehydratase large subunit: leuC.
- 2-(5'-Methylthio)pentylmalic acid <=> 3-(5'-Methylthio)pentylmalic acid (R08634, EC 4.2.1.170). Catalysed by 3-isopropylmalate/(R)-2-methylmalate dehydratase large subunit: leuC.
- 2-(6'-Methylthio)hexylmalic acid <=> 3-(6'-Methylthio)hexylmalic acid (R08641, EC 4.2.1.170). Catalysed by 3-isopropylmalate/(R)-2-methylmalate dehydratase large subunit: leuC.
- 2-(7'-Methylthio)heptylmalic acid <=> 3-(7'-Methylthio)heptylmalic acid (R08645, EC 4.2.1.170). Catalysed by 3-isopropylmalate/(R)-2-methylmalate dehydratase large subunit: leuC.

The pathway described above: 2-Oxocarboxylic acid metabolism - Shewanella glacialimarina
KEGG pathway sgla01210
Class: Pathway map

2-Oxocarboxylic acids, also called 2-oxo acids and alpha-keto acids, are the most elementary set of metabolites that includes pyruvate (2-oxopropanoate), 2-oxobutanoate, oxaloacetate (2-oxosuccinate) and 2-oxoglutarate. This diagram illustrates the architecture of chain extension and modification reaction modules for 2-oxocarboxylic acids. The chain extension module RM001 is a tricarboxylic pathway where acetyl-CoA derived carbon is used to extend the chain length by one. The chain modification modules RM002 (including RM032) and RM033, together with a reductive amination step (RC00006 or RC00036), generate basic and branched-chain amino acids, respectively. The modification module RM030 is used in the biosynthesis of glucosinolates, a class of plant secondary metabolites, for conversion to oxime followed by addition of thio-glucose moiety. Furthermore, the chain extension from 2-oxoadipate to 2-oxosuberate is followed by coenzyme B biosynthesis in methonogenic archaea.

Modules complete in this genome
- Valine/isoleucine biosynthesis, pyruvate => valine / 2-oxobutanoate => isoleucine (M00019)
- Ornithine biosynthesis, glutamate => ornithine (M00028)
- Citrate cycle, first carbon oxidation, oxaloacetate => 2-oxoglutarate (M00010)
- Citrate cycle, second carbon oxidation, 2-oxoglutarate => oxaloacetate (M00011)
- Leucine biosynthesis, 2-oxoisovalerate => 2-oxoisocaproate (M00432)
- Pyruvate oxidation, pyruvate => acetyl-CoA (M00307)
